Sulfur metabolism in Escherichia coli DEC13E
Subsystem of AGORA2 Escherichia coli DEC13E, a genome-scale metabolic model of Escherichia coli DEC13E, version 2.01. It holds 13 reactions and 21 genes.

reaction | equation | compartment | EC | gene rule | PMID
S-Alkyl-L-cysteine S-oxide alkyl-sulfenate-lyase | S-Alkyl-L-cysteine S-oxide <-> 2-aminoacrylic acid + Alkyl sulfenate | cytosol | - | BD77_RS06770 or WP_000763933.1 | -
Adenosine phosphosulfate reductase (Menaquinol) | Menaquinol 8 + Phosphoadenosine phosphosulfate -> 2 H+ + Menaquinone 8 + adenosine 3,5-bismonophosphate(4-) + Sulfite | cytosol | 1.8.4.8 | 868200.3.3110_12.peg | -
sulfite reductase (NADPH2) | 5 H+ + 3 NADPH + Sulfite -> 3 H2O + Hydrogen sulfide + 3 NADP+ | cytosol | 1.8.1.2 | 868200.3.3111_14.peg or 868200.3.3112_15.peg | -
Thiosulfate thiol sulfurtransferase | 2 Reduced glutathione + thiosulfate(2-) <-> Oxidized glutathione + Hydrogen sulfide + Sulfite | cytosol | - | WP_000144575.1 | -
Thiosulfate Sulfurtransferase | hydrogen cyanide + thiosulfate(2-) <-> H+ + Sulfite + thiocyanate | cytosol | 2.8.1.1 | BD77_RS04900 | -
thiol-containing-reductant:hydroperoxide oxidoreductase | 2 Aryl thiol + Hydroperoxide <-> H2O + alcohol + Oxidized thiol-containing reductant (R-S-S-R) | cytosol | - | WP_001068682.1 | -
S-Methyl-3-phospho-1-thio-D-glycerate phosphohydrolase | H2O + S-Methyl-3-phospho-1-thio-D-glycerate <-> H+ + S-Methyl-1-thio-D-glycerate + phosphate | cytosol | - | BD77_RS05090 or WP_001031729.1 | -
Sulfoacetaldehyde acetyltransferase | phosphate + Sulfoacetaldehyde -> Acetyl phosphate + H+ + Sulfite | cytosol | 2.3.3.15 | WP_001285909.1 or BD77_RS20855 | -
Sulfate adenyltransferase | ATP + GTP + H2O + sulfate -> 5-adenylyl sulfate(2-) + GDP + phosphate + Diphosphate | cytosol | 2.7.7.4 | BD77_RS08240 and (WP_000372108.1 or BD77_RS08235) | -
Taurine dioxygenase | 2-Oxoglutarate + O2 + Taurine -> Aminoacetaldehyde + CO2 + H+ + Sulfite + Succinate | cytosol | 1.14.11.17 | BD77_RS20695 | -
FMN-dependent monooxygenase taurine | Reduced FMN + O2 + Taurine -> Aminoacetaldehyde + FMN + H2O + H+ + Sulfite | cytosol | - | BD77_RS17760 or WP_000055996.1 | -
AMP,sulfite:thioredoxin-disulfide oxidoreductase(adenosine-5-phosphosulfate-forming) | H2O + Phosphoadenosine phosphosulfate + Reduced thioredoxin -> AMP + 2 H+ + phosphate + Sulfite + Oxidized thioredoxin | cytosol | 1.8.4.10 | unknown gene and BD77_RS08180 | -
Thioredoxin reductase (EC 1.8.1.9) | H+ + NADPH + Oxidized thioredoxin <-> NADP+ + Reduced thioredoxin | cytosol | 1.8.1.9 | BD77_RS18010 or WP_000537418.1 | -